Cardiolipin Biosynthesis CL(22:6(4Z,7Z,10Z,13Z,16Z,19Z)/16:1(9Z)/14:0/16:0) (SMP0690077)

Organism: Rattus norvegicus
Category: Metabolite Pathway / Metabolic
Propagated by homology from SMP02371

Summary:
Cardiolipin (CL) is an important component of the inner mitochondrial membrane where it constitutes about 20% of the total lipid composition. It is essential for the optimal function of numerous enzymes that are involved in mitochondrial energy metabolism (Wikipedia). Cardiolipin biosynthesis occurs mainly in the mitochondria, but there also exists an alternative synthesis route for CDP-diacylglycerol that takes place in the endoplasmic reticulum. This second route may supplement this pathway. All membrane-localized enzymes are coloured dark green in the image. First, dihydroxyacetone phosphate (or glycerone phosphate) from glycolysis is used by the cytosolic enzyme glycerol-3-phosphate dehydrogenase [NAD(+)] to synthesize sn-glycerol 3-phosphate. Second, the mitochondrial outer membrane enzyme glycerol-3-phosphate acyltransferase esterifies an acyl-group to the sn-1 position of sn-glycerol 3-phosphate to form 1-acyl-sn-glycerol 3-phosphate (lysophosphatidic acid or LPA). Third, the enzyme 1-acyl-sn-glycerol-3-phosphate acyltransferase converts LPA into phosphatidic acid (PA or 1,2-diacyl-sn-glycerol 3-phosphate) by esterifying an acyl-group to the sn-2 position of the glycerol backbone. PA is then transferred to the inner mitochondrial membrane to continue cardiolipin synthesis. Fourth, magnesium-dependent phosphatidate cytidylyltransferase catalyzes the conversion of PA into CDP-diacylglycerol. Fifth, CDP-diacylglycerol--glycerol-3-phosphate 3-phosphatidyltransferase synthesizes phosphatidylglycerophosphate (PGP). Sixth, phosphatidylglycerophosphatase and protein-tyrosine phosphatase dephosphorylates PGP to form phosphatidylglycerol (PG). Last, cardiolipin synthase catalyzes the synthesis of cardiolipin by transferring a phosphatidyl group from a second CDP-diacylglycerol to PG. It requires a divalent metal cation cofactor.

References:
PMID 15057822, PMID 22673903, PMID 15489334, PMID 15632090